One subsystem of Th17_SpecificModel_matlab (HelikarLab/COMO), a genome-scale metabolic model of Homo sapiens: 37 reactions and 28 genes.

- 2-Aminoacrylic Acid + Nicotinamide Adenine Dinucleotide Phosphate - Reduced + 3'-Phosphoadenylyl Sulfate -> L-Cysteic Acid + Nicotinamide Adenine Dinucleotide Phosphate + Adenosine 3,5-Bismonophosphate in the cytoplasm. 2-Aminoacrylate sulfotransferase, encoded by SULT1A3. -this is a lumped rxn w/ an inferred reduction rxn that occurs in conjunction w/ sulfotransferase step; this reduction step has to occur in order for the transformation (2amac-->Lcyst) to be valid -used NADPH as electron donor since it is a common cofactor involved in biosynthetic steps utilizing oxygen (see Neema for further explanations)  MM
- L-Cysteic Acid + 2-Oxoglutarate <-> 3-Sulfonatopyruvate + L-Glutamate in the cytoplasm. L-Cysteate:2-oxoglutarate aminotransferase (EC 2.6.1.1), encoded by GOT1. PMID 3346220. described in PMID: 3346220 and KEGG  MM
- Nicotinamide Adenine Dinucleotide + (S)-3-Sulfonatolactate <-> 3-Sulfonatopyruvate + Proton + Nicotinamide Adenine Dinucleotide - Reduced in the cytoplasm. L-sulfolactate dehydrogenase (NAD+) (EC 1.1.1.272), encoded by MDH1 or MDH1B. AMF EC: 1.1.1.272
- 2-Oxoglutarate + L-Cysteine <-> L-Glutamate + 3-Mercaptopyruvate in the cytoplasm. Cysteine transaminase (EC 2.6.1.3), encoded by GOT1.
- 2-Keto-4-Methylthiobutyrate + L-Glutamate <-> 2-Oxoglutarate + L-Methionine in the cytoplasm. UNK3r, no gene assigned.
- 3-Sulfino-L-Alanine + 2-Oxoglutarate + Proton -> 3-Sulfinopyruvate + L-Glutamate in the cytoplasm. 3-sulfino-alanine transaminase (irreversible) (EC 2.6.1.1), encoded by GOT1. MM. activity measured in rat, 3-sulfinoalanine is substrate found in human brain
- 3-Sulfinopyruvate + Water -> Proton + Pyruvate + Sulfite in the cytoplasm. 3-sulfinopyruvate hydrolase (spotaneous reaction) (EC 3.13.1), no gene assigned.
- L-Methionine + Pyruvate <-> 4-Methyl-Thio-Oxo-Butyrate + L-Alanine in the cytoplasm. Methionine Transaminase (EC 3.1.1.3), no gene assigned. In the alternative transamination (TA) pathway, methionine is transaminated to 4-methyl-thio-2-oxobutyrate, follwed by the rate limting oxidative decarboxylation to 3-methyl-thiopropionate by the branched chain 2-ketoacid-decarboxylase. In normal humans TA pathway exists but is of minor quantitative importance. In the present study we show that a rat skeletal-muscle preparation convert methionine carbon into TCA cycle intermediates, lactate, glutamate, alanine and CO2. The use of pyruvate as the co-substrate increased the recovery of both labels in CO2 and stimulated transamination. alpha-keto
- 4-Methyl-Thio-Oxo-Butyrate + Proton -> 3-Methyl-Thio-Propionate + Carbon Dioxide in the cytoplasm. Methionine Decarboxylase (EC 3.1.1.3), no gene assigned. The metabolism of 3-methylthiopropionate appears to be almost exclusively an hepatic process, on the basis of studies with homogenates of rat tissues. Transamination pathway of methionine may contribute significantly to methionine catabolism, especially when the capabilities of trans-sulfuration have been or impaired. 48% of the methionine transamination occurs in skeletal muscle and 40% in liver. One proton added to substrate side for mass and charge balance.
- 3-Mercaptopyruvate + Sulfite -> Pyruvate + Thiosulfate in the cytoplasm. 3-Mercaptopyruvate:Cyanide Sulfurtransferase (EC 2.8.1.2), encoded by MPST or TST.
- Proton + 3-Mercaptopyruvate + Sulfite -> Thiosulfate + Pyruvate in the cytoplasm. 3-Mercaptopyruvate:cyanide sulfurtransferase Cysteine metabolism EC:2.8.1.2, encoded by MPST or TST.
- L-Cysteine + Proton + Sulfite <-> S-Sulfo-L-Cysteine in the cytoplasm. Formation of sulfocysteine, no gene assigned. non-enzymatic reaction. Sulfocysteine is excreted in the urine.One proton added for elemental balancing.
- 2 Ferricytochrome C [mitochondrion] + Water [cytoplasm] + Sulfite [cytoplasm] -> 2 Ferrocytochrome C [mitochondrion] + 2 Proton [cytoplasm] + Sulfate [cytoplasm]. Sulfite oxidase (EC 1.8.2.1), encoded by SUOX. MM/TDV; r0140
- Water + L-Methionine + Oxygen -> 2-Keto-4-Methylthiobutyrate + Hydrogen Peroxide + Ammonium in the cytoplasm. HMR_5390 (EC 1.4.3.2), encoded by IL4I1.
- Adenosine Triphosphate + Water + L-Methionine -> S-Adenosyl-L-Methionine + Orthophosphate + Diphosphate in the cytoplasm. Methionine adenosyltransferase (EC 2.5.1.6), encoded by MAT1A or ((MAT2B) and (MAT2A)).
- N-Acetylmethionine + Water <-> Acetate + L-Methionine in the cytoplasm. N-Acyl-Aliphatic-L-Amino Acid Amidohydrolase (EC 3.5.1.14), encoded by ACY1.
- 3-Mercaptolactate + Nicotinamide Adenine Dinucleotide <-> Proton + 3-Mercaptopyruvate + Nicotinamide Adenine Dinucleotide - Reduced in the cytoplasm. MCLOR (EC 1.1.1.27), encoded by LDHAL6B or ((LDHB) and (LDHA)) or UEVLD or LDHC or LDHB or LDHAL6A or LDHA.
- Hydrogen Cyanide + 3-Mercaptopyruvate -> Proton + Pyruvate + Thiocyanate in the cytoplasm. 3-mercaptopyruvate sulfurtransferase (EC 2.8.1.2), encoded by MPST. MM AMF. assay developed to find activity in red and white blood cells
- 3-Sulfino-L-Alanine + 2-Oxoglutarate + Proton -> 3-Sulfinopyruvate + L-Glutamate in the mitochondrion. 3-sulfino-alanine transaminase (irreversible), mitochondrial (EC 2.6.1.1), encoded by GOT2. MM. activity measured in rat, 3-sulfinoalanine is substrate found in human brain
- 3-Sulfinopyruvate + Water -> Proton + Pyruvate + Sulfite in the mitochondrion. 3-sulfinopyruvate hydrolase (spotaneous reaction), mitochondrial (EC 3.13.1), no gene assigned.
- Water + Oxygen + Sulfite -> Hydrogen Peroxide + Sulfate in the mitochondrion. Sulfite:oxygen oxidoreductase Sulfur metabolism EC:1.8.3.1, encoded by SUOX.
- S-Adenosyl-L-Homocysteine + Water <-> Adenosine + L-Homocysteine in the cytoplasm. AHC (EC 3.3.1.1), encoded by AHCY or AHCYL1.
- L-Homocystine + 2 Reduced Glutathione <-> Glutathione Disulfide (Oxidized Glutathione) + 2 L-Homocysteine in the cytoplasm. Formation of Homocystine, no gene assigned. The homocystinurias occur as a result of genetically determined defects in the metabolism of homocysteine (15). The most common etiology, cystathionine-P-synthase deficiency, results in a decrease in the rate of conversion of homocysteine to cystathionine and is generally accompanied by hyper&ethionine&ia. Deficiencies in the remethylation of homocysteine to methionine cause homocystinemia accompanied by hypomethioninemia but are much less common. In all these disorders, accumulated homocysteine is oxidized to homocystine, which is found in excessive amounts in blood and urine.
- L-Cystine + 2 Reduced Glutathione <-> 2 L-Cysteine + Glutathione Disulfide (Oxidized Glutathione) in the cytoplasm. Glutathione:cystine oxidoreductase (EC 1.8.4.4), no gene assigned. reaction according to KEGG  MM
- 2 L-Cysteine + Nicotinamide Adenine Dinucleotide -> L-Cystine + Proton + Nicotinamide Adenine Dinucleotide - Reduced in the cytoplasm. L-Cysteine:NAD+ Oxidoreductase; (EC 1.8.1.6), no gene assigned.
- 2 L-Cysteine + Nicotinamide Adenine Dinucleotide Phosphate <-> L-Cystine + Proton + Nicotinamide Adenine Dinucleotide Phosphate - Reduced in the cytoplasm. NADPH:CoA-glutathione oxidoreductase EC:1.8.1.9, encoded by TXNRD2 or TXNRD1.
- L-Cysteine + 3-Mercaptolactate + Nicotinamide Adenine Dinucleotide -> Proton + 3-Mercaptolactate-Cysteine Disulfide + Nicotinamide Adenine Dinucleotide - Reduced in the cytoplasm. 3-mercaptolactate:cysteine reductase, no gene assigned.
- 5-Methyltetrahydrofolate + L-Homocysteine -> Proton + L-Methionine + 5,6,7,8-Tetrahydrofolate in the cytoplasm. Methionine synthase (EC 2.1.1.13), encoded by MTR.
- Homocysteine Thiolactone + Water <-> Proton + L-Homocysteine in the cytoplasm. Arylesterase (EC 3.1.1.2), no gene assigned.
- 2,3-Diketo-5-Methylthio-1-Phosphopentane + Water -> 1,2-Dihydroxy-5-(Methylthio)Pent-1-En-3-One + Proton + Orthophosphate in the cytoplasm. 2,3-diketo-5-methylthio-1-phosphopentane degradation reaction, no gene assigned. taken from RBC model
- 1,2-Dihydroxy-5-(Methylthio)Pent-1-En-3-One + Oxygen -> 2-Keto-4-Methylthiobutyrate + Formate + Proton in the cytoplasm. 2 3 diketo 5 methylthio 1 phosphopentane degradation reaction, no gene assigned. taken from RBC model
- S-Adenosyl-L-Homocysteine + N,N-Dimethylglycine + Proton -> S-Adenosyl-L-Methionine + Sarcosine in the cytoplasm. S-Adenosyl-L-Methionine:Sarcosine N-Methyltransferase (EC 1.5.8.4), encoded by SARDH or DMGDH.
- 2,3-Diketo-5-Methylthio-1-Phosphopentane + Water -> 1,2-Dihydroxy-5-(Methylthio)Pent-1-En-3-One + Orthophosphate in the cytoplasm. 5- (Methylthio)-2, 3-Dioxopentyl-Phosphate Phosphohydrolase (Isomerizing) (EC 3.1.3.77), encoded by ENOPH1.
- 1,2-Dihydroxy-5-(Methylthio)Pent-1-En-3-One + Oxygen -> 2-Keto-4-Methylthiobutyrate + Formate + 2 Proton in the cytoplasm. 1, 2-Dihydroxy-5- (Methylthio)Pent-1-En-3-One:Oxygen Oxidoreductase (Formate-Forming) (EC 1.13.11.54), encoded by ADI1.
- 2 Hypotaurine + Oxygen -> 2 Taurine in the extracellular. Hypotaurine Oxidase, Extracellular, no gene assigned.
- 3'-Phosphoadenylyl Sulfate + Reduced Thioredoxin -> 2 Proton + Adenosine 3,5-Bismonophosphate + Sulfite + Oxidized Thioredoxin in the cytoplasm. RE3009C, encoded by SULT1A3.
- (S)-3-Sulfonatolactate [cytoplasm] -> (S)-3-Sulfonatolactate [extracellular]. L-sulfolactate transport (cytosol to extracellular), no gene assigned.

Genes: SULT1A3, GOT1, GOT2, AHCY, AHCYL1, SARDH, DMGDH, ENOPH1, ADI1, IL4I1, MPST, TST, LDHAL6B, LDHB, LDHA, UEVLD, LDHC, LDHAL6A, MAT1A, MAT2B, MAT2A, MTR, TXNRD2, TXNRD1, SUOX, ACY1, MDH1, MDH1B

Subsystem: Methionine and cysteine metabolism